Bacillus subtilis subsp. subtilis str. 168 SEED model (ModelSEED/ProjectNotebooks): Pyridoxin (Vitamin B6) Biosynthesis
Organism: Bacillus subtilis subsp. subtilis str. 168
3 reactions and 4 genes.

1. D-erythrose 4-phosphate:NAD+ oxidoreductase (rxn01331), EC 1.2.1.72
   H2O + NAD + D-Erythrose4-phosphate <-> NADH + 2 H+ + 4-Phosphoerythronate  (cytosol)
   Genes: peg.3400

2. O-Phospho-4-hydroxy-L-threonine:2-oxoglutarate aminotransferase (rxn03445), EC 2.6.1.52
   2-Oxoglutarate + 4-(Phosphonooxy)-threonine <-> L-Glutamate + 2-Oxo-3-hydroxy-4-phosphobutanoate  (cytosol)
   Genes: peg.1002

3. rxn05144
   L-Glutamine + Glyceraldehyde3-phosphate + D-Ribulose5-phosphate -> 3 H2O + Phosphate + Pyridoxal phosphate + L-Glutamate + 2 H+  (cytosol)
   Genes: peg.11 and peg.12

Genes: peg.3400, peg.1002, peg.11, peg.12